Cardiolipin Biosynthesis CL(18:0/20:2(11Z,14Z)/18:4(6Z,9Z,12Z,15Z)/20:3(11Z,14Z,17Z)) (SMP0290450)

Organism: Mus musculus
Category: Metabolite Pathway / Metabolic

Description:
Cardiolipin (CL) is an important component of the inner mitochondrial membrane where it constitutes about 20% of the total lipid composition. It is essential for the optimal function of numerous enzymes that are involved in mitochondrial energy metabolism (Wikipedia). Cardiolipin biosynthesis occurs mainly in the mitochondria, but there also exists an alternative synthesis route for CDP-diacylglycerol that takes place in the endoplasmic reticulum. This second route may supplement this pathway. All membrane-localized enzymes are coloured dark green in the image. First, dihydroxyacetone phosphate (or glycerone phosphate) from glycolysis is used by the cytosolic enzyme glycerol-3-phosphate dehydrogenase [NAD(+)] to synthesize sn-glycerol 3-phosphate. Second, the mitochondrial outer membrane enzyme glycerol-3-phosphate acyltransferase esterifies an acyl-group to the sn-1 position of sn-glycerol 3-phosphate to form 1-acyl-sn-glycerol 3-phosphate (lysophosphatidic acid or LPA). Third, the enzyme 1-acyl-sn-glycerol-3-phosphate acyltransferase converts LPA into phosphatidic acid (PA or 1,2-diacyl-sn-glycerol 3-phosphate) by esterifying an acyl-group to the sn-2 position of the glycerol backbone. PA is then transferred to the inner mitochondrial membrane to continue cardiolipin synthesis. Fourth, magnesium-dependent phosphatidate cytidylyltransferase catalyzes the conversion of PA into CDP-diacylglycerol. Fifth, CDP-diacylglycerol--glycerol-3-phosphate 3-phosphatidyltransferase synthesizes phosphatidylglycerophosphate (PGP). Sixth, phosphatidylglycerophosphatase and protein-tyrosine phosphatase dephosphorylates PGP to form phosphatidylglycerol (PG). Last, cardiolipin synthase catalyzes the synthesis of cardiolipin by transferring a phosphatidyl group from a second CDP-diacylglycerol to PG. It requires a divalent metal cation cofactor.

Reactions among these elements:
1. Dihydroxyacetone phosphate + NADH => Glycerol 3-phosphate + NAD; catalysed by Glycerol-3-phosphate dehydrogenase [NAD(+)], cytoplasmic (Gpd1)
2. LysoPA(18:0/0:0) + Eicosadienoyl-CoA => Coenzyme A + PA(18:0/20:2(11Z,14Z)); catalysed by 1-Acyl-sn-glycerol-3-phosphate acyltransferase epsilon

Proteins:
Glycerol-3-phosphate dehydrogenase [NAD(+)], cytoplasmic (Gpd1, P13707); Glycerol-3-phosphate dehydrogenase [NAD(+)], cytoplasmic (Gpd1, Q5DTS5); 1-Acyl-sn-glycerol-3-phosphate acyltransferase epsilon (Agpat5, Q9D1E8); 1-acyl-sn-glycerol-3-phosphate acyltransferase epsilon (Agpat5, Q8CGN6); Phosphatidate cytidylyltransferase 2 (Cds2, Q99L43); Phosphatidate cytidylyltransferase 2 (Cds2, Q6NSU1); CDP-diacylglycerol--glycerol-3-phosphate 3-phosphatidyltransferase, mitochondrial (Pgs1, Q8BHF7); CDP-diacylglycerol--glycerol-3-phosphate 3-phosphatidyltransferase, mitochondrial (Pgs1, Q8R4R7); Phosphatidylglycerophosphatase and protein-tyrosine phosphatase 1 (Ptpmt1, Q66GT5); Phosphatidylglycerophosphatase and protein-tyrosine phosphatase 1 (Ptpmt1, Q9D622); Glycerol-3-phosphate acyltransferase; Cardiolipin synthase

Genes in the diagram:
Gpam, Crls1

Metabolites:
Coenzyme A; Cytidine monophosphate; Cytidine triphosphate; Dihydroxyacetone phosphate; Eicosadienoyl-CoA; Glycerol 3-phosphate; Heptadecanoyl-CoA; Hydrogen Ion; LysoPA(18:0/0:0); NAD; NADH; PA(18:0/20:2(11Z,14Z)); PG(16:0/16:0); Phosphate; Pyrophosphate; Water

References:
PMID 3027100, PMID 3755721, PMID 3015943, PMID 1721057, PMID 16682971, PMID 16141072